Path2Models BMID000000141757: Zeatin biosynthesis
Organism: Lactobacillus salivarius (strain UCC118)
1 reaction and 1 gene.
The model assigns no subsystems; reactions are grouped by the KEGG pathway of their KEGG reaction, so a group may be only a fragment of its pathway. Arrows are two-way because the pipeline did not curate directions.

1. delta2-isopentenyl-diphosphate:tRNA isopentenyltransferase (MNXR59223_i), EC 2.5.1.75, 2.5.1.8
   Dimethylallyl diphosphate + polynucleotide <-> diphosphate(3-) + tRNA containing 6-isopentenyladenosine  (intracellular)
   Genes: LSL_0555